# ABC transporters - Mycoplasmoides pneumoniae M129-B7
KEGG pathway mpb02010
Organism: Mycoplasmoides pneumoniae M129-B7 (Prokaryotes > Bacteria > Mycoplasmatota > Mycoplasmoides)
Projected from a reference pathway through KEGG orthologs, so not all of it need apply to this organism.
Class: Environmental Information Processing > Membrane transport

## Interactions and regulation (reference wiring, genes placed by orthology)
  Key: -> activation, -| inhibition, => induced expression, =| repressed expression, --- binding, -+- dissociation, ..> indirect effect, -/- lost interaction, ... state change.
  Orthophosphate is linked to the complex of C985_0614 [pstB] + C985_0615 [pstC] + C985_0616 [pstS] (relation type not given)
  Orthophosphoric monoester is linked to the complex of C985_0423 [phnC] + C985_0424 [phnE] + C985_0422 [phnD] (relation type not given)
  Spermidine/Putrescine is linked to the complex of C985_0057 [potA] + C985_0058 [potB] + C985_0059 [potC] + C985_0060 [potD] (relation type not given)
  Maltose/Maltodextrin is linked to C985_0134 [msmX] (relation type not given)
  Galactose oligosaccharide/Cyclomaltodextrin/Maltodextrin is linked to C985_0134 [msmX] (relation type not given)
  Melibiose/Raffinose/Isomaltotriose is linked to C985_0134 [msmX] (relation type not given)
  Mannitol/D-Sorbitol is linked to C985_0134 [msmX] (relation type not given)
  Sucrose/Maltose/alpha,alpha-Trehalose is linked to C985_0134 [msmX] (relation type not given)
  Oligopeptide is linked to the complex of C985_0216 [oppF] + C985_0215 [oppD] + C985_0214 [oppC] + C985_0213 [oppB] (relation type not given)
  Cellobiose is linked to C985_0134 [msmX] (relation type not given)
  alpha-1,5-L-Arabinobiose/alpha-1,5-L-Arabinotriose/alpha-1,5-L-Arabinotetraose is linked to C985_0134 [msmX] (relation type not given)
  Chitobiose is linked to C985_0134 [msmX] (relation type not given)
  D-Glucose/D-Mannose is linked to C985_0134 [msmX] (relation type not given)
  Adenosine/Inosine/Uridine is linked to the complex of C985_0052 [bmpA] + C985_0258 [nupC] + C985_0256 [nupA] + C985_0257 [nupB] (relation type not given)
  Biotin is linked to the complex of C985_0440 [ecfA1] + C985_0194 [ecfA2] (relation type not given)

## Genes
  C985_0614: phosphate ABC transporter ATP-binding protein [K02036; EC 7.3.2.1]
  C985_0615: phosphate transport system permease protein [K02037, K02038]
  C985_0616: phosphate transport system substrate-binding protein [K02040]
  C985_0423: ABC transporter ATP-binding protein [K02041; EC 7.3.2.2]
  C985_0424: phosphonate transport system permease protein [K02042]
  C985_0422: phosphonate transport system substrate-binding protein [K02044]
  C985_0052: basic membrane protein A and related proteins [K07335]
  C985_0134: multiple sugar transport system ATP-binding protein [K10112; EC 7.5.2.-]
  C985_0216: oligopeptide transport system ATP-binding protein [K10823]
  C985_0060: spermidine/putrescine transport system substrate-binding protein [K11069]
  C985_0059: spermidine/putrescine transport system permease protein [K11070]
  C985_0058: spermidine/putrescine transport system permease protein [K11071]
  C985_0057: spermidine/putrescine ABC transporter ATP-binding protein [K11072; EC 7.6.2.11]
  C985_0213: oligopeptide transport system permease protein [K15581]
  C985_0214: oligopeptide transport system permease protein [K15582]
  C985_0215: oligopeptide transport system ATP-binding protein [K15583]
  C985_0440: ABC transporter ATP-binding protein [K16786; EC 7.-.-.-]
  C985_0194: cobalt ABC transporter ATP-binding protein [K16787; EC 7.-.-.-]
  C985_0020: ATP-binding cassette, subfamily B, multidrug efflux pump [K18887]
  C985_0021: ATP-binding cassette, subfamily B, multidrug efflux pump [K18888]
  C985_0257: general nucleoside transport system permease protein [K23535]
  C985_0258: general nucleoside transport system permease protein [K23536]
  C985_0256: general nucleoside transport system ATP-binding protein [K23537]
